One subsystem of 1739394.0 (lanl/friendlyNets), a genome-scale metabolic model of Porphyromonas sp. HMSC065F10: 9 reactions and 5 genes.
The model file names no subsystems; reactions are grouped by the subsystem or pathway that their identifiers have in BiGG, VMH, KEGG or MetaCyc, so a group may be only a fragment of its pathway.

reaction | equation | compartment | EC | gene rule | PMID
Shikimate:NADP+ 3-oxidoreductase | Shikimate + NADP ⇌ 3-Dehydroshikimate + NADPH + H+ | cytosol | 1.1.1.25, 1.1.1.282 | WP_070467008.1 | -
Phosphoenolpyruvate:D-erythrose-4-phosphate C-(1-carboxyvinyl)transferase (phosphate hydrolysing, 2-carboxy-2-oxoethyl-forming) | H2O + Phosphoenolpyruvate + D-Erythrose4-phosphate → Phosphate + DAHP | cytosol | 2.5.1.54, 4.1.2.15 | WP_083289737.1 | -
2-Dehydro-3-deoxy-D-arabino-heptonate 7-phosphate phosphate-lyase (cyclyzing) | DAHP → 5-Dehydroquinate + Phosphate | cytosol | 4.2.3.4 | WP_070464386.1 | -
3-Dehydroquinate hydro-lyase | 5-Dehydroquinate → H2O + 3-Dehydroshikimate | cytosol | 4.2.1.10 | WP_070466156.1 | -
ATP:shikimate 3-phosphotransferase | ATP + Shikimate → 3-phosphoshikimate + ADP + H+ | cytosol | 2.7.1.71 | - | -
Phosphoenolpyruvate:3-phosphoshikimate 5-O-(1-carboxyvinyl)-transferase | Phosphoenolpyruvate + 3-phosphoshikimate → Phosphate + 5-O--1-Carboxyvinyl-3-phosphoshikimate | cytosol | 2.5.1.19 | - | -
5-O-(1-Carboxyvinyl)-3-phosphoshikimate phosphate-lyase (chorismate-forming) | 5-O--1-Carboxyvinyl-3-phosphoshikimate → Phosphate + Chorismate | cytosol | 4.2.3.5 | WP_070467570.1 | -
Chorismate pyruvatemutase | Chorismate → Prephenate | cytosol | 5.4.99.5 | WP_083289737.1 | -
prephenate hydro-lyase (decarboxylating; phenylpyruvate-forming) | H+ + Prephenate → Phenylpyruvate + H2O + CO2 | cytosol | 4.2.1.51, 4.2.1.91 | WP_083289737.1 | -

Subsystem: Phenylalanine, tyrosine and tryptophan biosynthesis